Citrate cycle (TCA cycle) in Streptococcus sp. DD12
Subsystem of 1777880.0 (lanl/friendlyNets), a genome-scale metabolic model of Streptococcus sp. DD12. It holds 7 reactions and 3 genes.
The model file names no subsystems; reactions are grouped by the subsystem or pathway that their identifiers have in BiGG, VMH, KEGG or MetaCyc, so a group may be only a fragment of its pathway.

reaction | equation | compartment | EC | gene rule | PMID
rxn01387_c0: Isocitrate:NADP+ oxidoreductase (decarboxylating) | Isocitrate + NADP <=> NADPH + H+ + Oxalosuccinate | cytosol | 1.1.1.42 | WP_066914330.1 | -
rxn00199_c0: oxalosuccinate carboxy-lyase (2-oxoglutarate-forming) | Oxalosuccinate + H+ => CO2 + 2-Oxoglutarate | cytosol | 1.1.1.42, 4.1.1.- | WP_066914330.1 | -
rxn01388_c0: isocitrate hydro-lyase (cis-aconitate-forming) | Isocitrate <=> cis-Aconitate + H2O | cytosol | 4.2.1.3 | WP_066914326.1 | -
rxn00974_c0: citrate hydro-lyase (cis-aconitate-forming) | Citrate <=> H2O + cis-Aconitate | cytosol | 4.2.1.3, 4.2.1.4 | WP_066914326.1 | -
rxn00256_c0: acetyl-CoA:oxaloacetate C-acetyltransferase (thioester-hydrolysing) | H2O + Acetyl-CoA + Oxaloacetate => CoA + H+ + Citrate | cytosol | 2.3.3.1, 2.3.3.16, 2.3.3.3 | WP_066914328.1 | -
rxn00285_c0: Succinate:CoA ligase (ADP-forming) | ATP + CoA + Succinate => ADP + Phosphate + Succinyl-CoA | cytosol | 6.2.1.5 | - | -
rxn00799_c0: (S)-malate hydro-lyase (fumarate-forming) | H2O + Fumarate => L-Malate | cytosol | 4.2.1.2 | - | -

Genes: WP_066914330.1, WP_066914326.1, WP_066914328.1